# Nicotinate and nicotinamide metabolism - Shewanella sp. H8
KEGG pathway sheh00760
Organism: Shewanella sp. H8 (Prokaryotes > Bacteria > other Gammaproteobacteria > Shewanella)
Derived from the reference map by orthology, which does not show that the pathway is active here.
Class: Metabolism > Metabolism of cofactors and vitamins

NAD biosynthesis, aspartate => quinolinate => NAD (module M00115, complete in this genome):
Step 1: L-Aspartate => Iminoaspartate. L-Aspartate + Oxygen <=> Iminoaspartate + Hydrogen peroxide (R00481, EC 1.4.3.16). Catalysed by L-aspartate oxidase: nadB (ABIS04_04815).
Step 2: Iminoaspartate => Quinolinate. Quinolinate + 2 H2O + Orthophosphate <=> Iminoaspartate + Glycerone phosphate (R04292, EC 2.5.1.72). Catalysed by quinolinate synthase: nadA (ABIS04_09810).
Step 3: Quinolinate => Nicotinate D-ribonucleotide. Nicotinate D-ribonucleotide + Diphosphate + CO2 <=> Quinolinate + 5-Phospho-alpha-D-ribose 1-diphosphate (R03348, EC 2.4.2.19). Catalysed by nicotinate-nucleotide pyrophosphorylase (carboxylating): nadC (ABIS04_18155).
Step 4: Nicotinate D-ribonucleotide <=> Deamino-NAD+. ATP + Nicotinate D-ribonucleotide <=> Diphosphate + Deamino-NAD+ (R03005, EC 2.7.7.18). Catalysed by nicotinate-nucleotide adenylyltransferase: nadD (ABIS04_03765).
Step 5: Deamino-NAD+ => NAD+. ATP + Deamino-NAD+ + Ammonia <=> AMP + Diphosphate + NAD+ (R00189, EC 6.3.1.5). Catalysed by NAD+ synthase: nadE (ABIS04_07480).

Further reactions:
* Succinate semialdehyde => Succinate. Succinate semialdehyde + NAD+ + H2O <=> Succinate + NADH + H+ (R00713, EC 1.2.1.16). Catalysed by succinate-semialdehyde dehydrogenase / glutarate-semialdehyde dehydrogenase: gabD (ABIS04_04495), ABIS04_05425.
* Succinate semialdehyde => Succinate. Succinate semialdehyde + NADP+ + H2O <=> Succinate + NADPH + H+ (R00714, EC 1.2.1.16, 1.2.1.79). Catalysed by succinate-semialdehyde dehydrogenase / glutarate-semialdehyde dehydrogenase: gabD, ABIS04_05425.
* Nicotinate D-ribonucleotide => Nicotinate D-ribonucleoside. Nicotinate D-ribonucleotide + H2O <=> Nicotinate D-ribonucleoside + Orthophosphate (R03346, EC 3.1.3.5). Catalysed by 5'-nucleotidase: ABIS04_13640; 5'-nucleotidase: ABIS04_07800; 5'/3'-nucleotidase: surE (ABIS04_13930); 5'-nucleotidase / UDP-sugar diphosphatase: ABIS04_10975.
* Nicotinate D-ribonucleoside <=> Nicotinate. Nicotinate D-ribonucleoside + Orthophosphate <=> Nicotinate + alpha-D-Ribose 1-phosphate + H+ (R02295, EC 2.4.2.1). Catalysed by purine-nucleoside phosphorylase: deoD (ABIS04_14160).
* Deamino-NAD+ => Nicotinate D-ribonucleotide. Deamino-NAD+ + H2O <=> AMP + Nicotinate D-ribonucleotide (R03004, EC 3.6.1.9). Catalysed by nucleoside triphosphate diphosphatase: mazG (ABIS04_13965).
* NAD+ => Nicotinamide D-ribonucleotide. NAD+ + H2O <=> AMP + Nicotinamide D-ribonucleotide (R00103, EC 3.6.1.9). Catalysed by nucleoside triphosphate diphosphatase: mazG.
* Nicotinamide D-ribonucleotide <=> NAD+. ATP + Nicotinamide D-ribonucleotide <=> Diphosphate + NAD+ (R00137, EC 2.7.7.18). Catalysed by nicotinate-nucleotide adenylyltransferase: nadD.
* NAD+ => NADP+. ATP + NAD+ <=> ADP + NADP+ (R00104, EC 2.7.1.23). Catalysed by NAD+ kinase: nadK (ABIS04_05535).
* NAD+ => Nicotinamide. NAD+ + Histone N6-acetyl-L-lysine + H2O <=> Nicotinamide + Histone-L-lysine + O-Acetyl-ADP-ribose + H+ (R10633, EC 2.3.1.286). Catalysed by NAD-dependent protein deacetylase/lipoamidase: cobB (ABIS04_11125).
* NAD+ => Nicotinamide. NAD+ + Protein N6-acetyl-L-lysine + H2O <=> Nicotinamide + Protein lysine + O-Acetyl-ADP-ribose + H+ (R10634, EC 2.3.1.286). Catalysed by NAD-dependent protein deacetylase/lipoamidase: cobB.
* NAD+ <=> NADP+. NADPH + NAD+ + H+ <=> NADP+ + NADH + H+ (R13176, EC 7.1.1.1). Catalysed by proton-translocating NAD(P)+ transhydrogenase subunit alpha: ABIS04_03280; proton-translocating NAD(P)+ transhydrogenase subunit beta: pntB (ABIS04_03275).
* Nicotinamide D-ribonucleotide => Nicotinamide-beta-riboside. Nicotinamide D-ribonucleotide + H2O <=> Nicotinamide-beta-riboside + Orthophosphate (R02323, EC 3.1.3.5). Catalysed by 5'-nucleotidase: ABIS04_13640; 5'-nucleotidase: ABIS04_07800; 5'/3'-nucleotidase: surE; 5'-nucleotidase / UDP-sugar diphosphatase: ABIS04_10975.
* Nicotinamide-beta-riboside <=> Nicotinamide. Nicotinamide-beta-riboside + Orthophosphate <=> Nicotinamide + alpha-D-Ribose 1-phosphate (R02294, EC 2.4.2.1). Catalysed by purine-nucleoside phosphorylase: deoD.

Other genes on the map:
* ABIS04_00770

Modules complete in this genome:
* NAD biosynthesis, aspartate => quinolinate => NAD (M00115)
